One subsystem of Model Exported from COBRA Toolbox (emilpaulitz/PCM), a genome-scale metabolic model of an organism or community that the file does not name: 5926 reactions and 125 genes (part 22 of 223).

reaction | equation | compartment | EC | gene rule | PMID
photosystem II | 2 H2O, water [chloroplast] + 4 H+, proton [chloroplast] + 4 Photon [chloroplast] + 2 Plastoquinone-9 [chloroplast] + 0.00847227 prot_G00024 [chloroplast] + 0.00585607 prot_G00137 [chloroplast] + 0.00852701 prot_G00232 [chloroplast] + 0.0043989 prot_G00284 [chloroplast] + 0.00411388 prot_G00503 [chloroplast] + 0.00354605 prot_G00579 [chloroplast] + 0.00334461 prot_G00816 [chloroplast] + 0.00721216 prot_G01079 [chloroplast] + 0.0106338 prot_G01365 [chloroplast] + 0.0033811 prot_G01568 [chloroplast] + 0.0118793 prot_G01575 [chloroplast] + 0.0266649 prot_G01619 [chloroplast] + 0.0170967 prot_G01717 [chloroplast] + 0.0144323 prot_P56761 [chloroplast] + 0.00342562 prot_P56779 [chloroplast] + 0.00150243 prot_P56781 [chloroplast] + 0.0025454 prot_P56782 [chloroplast] + 0.00239724 prot_P56790 [chloroplast] + 0.00163125 prot_P60129 [chloroplast] + 0.00139477 prot_P61839 [chloroplast] + 0.00161446 prot_P62095 [chloroplast] + 0.00152104 prot_P62100 [chloroplast] + 0.00138054 prot_P62109 [chloroplast] + 0.00172321 prot_P62113 [chloroplast] => O2, oxygen [chloroplast] + 4 H+, proton [thylakoidLumen] + 2 Plastoquinol-9 [chloroplast] | several | 1.10.3.9 | ATTanz_1_CG10110 and ATTanz_1_CG10500 and ATTanz_1_CG10940 and ATTanz_1_CG11150 and ATTanz_1_1G15490 and ATTanz_1_1G42390 and ATTanz_1_1G59910 and ATTanz_1_1G70640 and ATTanz_1_2G14190 and ATTanz_1_2G29960 and ATTanz_1_3G30260 and ATTanz_1_4G28350 and ATTanz_1_5G66040 and AtCg00070 and AtCg00080 and AtCg00220 and AtCg00270 and AtCg00300 and AtCg00550 and AtCg00560 and AtCg00570 and AtCg00580 and AtCg00690 and AtCg00700 | -
photosystem II | 2 H2O, water [chloroplast] + 4 H+, proton [chloroplast] + 4 Photon [chloroplast] + 2 Plastoquinone-9 [chloroplast] + 0.00847227 prot_G00024 [chloroplast] + 0.00585607 prot_G00137 [chloroplast] + 0.00852701 prot_G00232 [chloroplast] + 0.0043989 prot_G00284 [chloroplast] + 0.00411388 prot_G00503 [chloroplast] + 0.00354605 prot_G00579 [chloroplast] + 0.00334461 prot_G00816 [chloroplast] + 0.00721216 prot_G01079 [chloroplast] + 0.0106338 prot_G01365 [chloroplast] + 0.0118793 prot_G01575 [chloroplast] + 0.0266649 prot_G01619 [chloroplast] + 0.0170967 prot_G01639 [chloroplast] + 0.0033811 prot_G01740 [chloroplast] + 0.0144323 prot_P56761 [chloroplast] + 0.00342562 prot_P56779 [chloroplast] + 0.00150243 prot_P56781 [chloroplast] + 0.0025454 prot_P56782 [chloroplast] + 0.00239724 prot_P56790 [chloroplast] + 0.00163125 prot_P60129 [chloroplast] + 0.00139477 prot_P61839 [chloroplast] + 0.00161446 prot_P62095 [chloroplast] + 0.00152104 prot_P62100 [chloroplast] + 0.00138054 prot_P62109 [chloroplast] + 0.00172321 prot_P62113 [chloroplast] => O2, oxygen [chloroplast] + 4 H+, proton [thylakoidLumen] + 2 Plastoquinol-9 [chloroplast] | several | 1.10.3.9 | ATTanz_1_CG10110 and ATTanz_1_CG10500 and ATTanz_1_CG10930 and ATTanz_1_CG11160 and ATTanz_1_1G15490 and ATTanz_1_1G42390 and ATTanz_1_1G59910 and ATTanz_1_1G70640 and ATTanz_1_2G14190 and ATTanz_1_2G29960 and ATTanz_1_3G30260 and ATTanz_1_4G28350 and ATTanz_1_5G66040 and AtCg00070 and AtCg00080 and AtCg00220 and AtCg00270 and AtCg00300 and AtCg00550 and AtCg00560 and AtCg00570 and AtCg00580 and AtCg00690 and AtCg00700 | -
photosystem II | 2 H2O, water [chloroplast] + 4 H+, proton [chloroplast] + 4 Photon [chloroplast] + 2 Plastoquinone-9 [chloroplast] + 0.00847227 prot_G00024 [chloroplast] + 0.00585607 prot_G00137 [chloroplast] + 0.00852701 prot_G00232 [chloroplast] + 0.0043989 prot_G00284 [chloroplast] + 0.00411388 prot_G00503 [chloroplast] + 0.00354605 prot_G00579 [chloroplast] + 0.00334461 prot_G00816 [chloroplast] + 0.00721216 prot_G01079 [chloroplast] + 0.0106338 prot_G01365 [chloroplast] + 0.0118793 prot_G01575 [chloroplast] + 0.0162694 prot_G01576 [chloroplast] + 0.0266649 prot_G01619 [chloroplast] + 0.0033811 prot_G01765 [chloroplast] + 0.0144323 prot_P56761 [chloroplast] + 0.00342562 prot_P56779 [chloroplast] + 0.00150243 prot_P56781 [chloroplast] + 0.0025454 prot_P56782 [chloroplast] + 0.00239724 prot_P56790 [chloroplast] + 0.00163125 prot_P60129 [chloroplast] + 0.00139477 prot_P61839 [chloroplast] + 0.00161446 prot_P62095 [chloroplast] + 0.00152104 prot_P62100 [chloroplast] + 0.00138054 prot_P62109 [chloroplast] + 0.00172321 prot_P62113 [chloroplast] => O2, oxygen [chloroplast] + 4 H+, proton [thylakoidLumen] + 2 Plastoquinol-9 [chloroplast] | several | 1.10.3.9 | ATTanz_1_CG10110 and ATTanz_1_CG10500 and ATTanz_1_CG10730 and ATTanz_1_CG11360 and ATTanz_1_1G15490 and ATTanz_1_1G42390 and ATTanz_1_1G59910 and ATTanz_1_1G70640 and ATTanz_1_2G14190 and ATTanz_1_2G29960 and ATTanz_1_3G30260 and ATTanz_1_4G28350 and ATTanz_1_5G66040 and AtCg00070 and AtCg00080 and AtCg00220 and AtCg00270 and AtCg00300 and AtCg00550 and AtCg00560 and AtCg00570 and AtCg00580 and AtCg00690 and AtCg00700 | -
photosystem II | 2 H2O, water [chloroplast] + 4 H+, proton [chloroplast] + 4 Photon [chloroplast] + 2 Plastoquinone-9 [chloroplast] + 0.00847227 prot_G00024 [chloroplast] + 0.00585607 prot_G00137 [chloroplast] + 0.00852701 prot_G00232 [chloroplast] + 0.0043989 prot_G00284 [chloroplast] + 0.00411388 prot_G00503 [chloroplast] + 0.00354605 prot_G00579 [chloroplast] + 0.00334461 prot_G00816 [chloroplast] + 0.00721216 prot_G01079 [chloroplast] + 0.0106338 prot_G01365 [chloroplast] + 0.0170967 prot_G01601 [chloroplast] + 0.0033811 prot_G01636 [chloroplast] + 0.0266649 prot_G01696 [chloroplast] + 0.0118793 prot_G01726 [chloroplast] + 0.0144323 prot_P56761 [chloroplast] + 0.00342562 prot_P56779 [chloroplast] + 0.00150243 prot_P56781 [chloroplast] + 0.0025454 prot_P56782 [chloroplast] + 0.00239724 prot_P56790 [chloroplast] + 0.00163125 prot_P60129 [chloroplast] + 0.00139477 prot_P61839 [chloroplast] + 0.00161446 prot_P62095 [chloroplast] + 0.00152104 prot_P62100 [chloroplast] + 0.00138054 prot_P62109 [chloroplast] + 0.00172321 prot_P62113 [chloroplast] => O2, oxygen [chloroplast] + 4 H+, proton [thylakoidLumen] + 2 Plastoquinol-9 [chloroplast] | several | 1.10.3.9 | ATTanz_1_CG10040 and ATTanz_1_CG10590 and ATTanz_1_CG11030 and ATTanz_1_CG11040 and ATTanz_1_1G15490 and ATTanz_1_1G42390 and ATTanz_1_1G59910 and ATTanz_1_1G70640 and ATTanz_1_2G14190 and ATTanz_1_2G29960 and ATTanz_1_3G30260 and ATTanz_1_4G28350 and ATTanz_1_5G66040 and AtCg00070 and AtCg00080 and AtCg00220 and AtCg00270 and AtCg00300 and AtCg00550 and AtCg00560 and AtCg00570 and AtCg00580 and AtCg00690 and AtCg00700 | -
photosystem II | 2 H2O, water [chloroplast] + 4 H+, proton [chloroplast] + 4 Photon [chloroplast] + 2 Plastoquinone-9 [chloroplast] + 0.00847227 prot_G00024 [chloroplast] + 0.00585607 prot_G00137 [chloroplast] + 0.00852701 prot_G00232 [chloroplast] + 0.0043989 prot_G00284 [chloroplast] + 0.00411388 prot_G00503 [chloroplast] + 0.00354605 prot_G00579 [chloroplast] + 0.00334461 prot_G00816 [chloroplast] + 0.00721216 prot_G01079 [chloroplast] + 0.0106338 prot_G01365 [chloroplast] + 0.0162694 prot_G01576 [chloroplast] + 0.0118793 prot_G01589 [chloroplast] + 0.0266649 prot_G01619 [chloroplast] + 0.0033811 prot_G01740 [chloroplast] + 0.0144323 prot_P56761 [chloroplast] + 0.00342562 prot_P56779 [chloroplast] + 0.00150243 prot_P56781 [chloroplast] + 0.0025454 prot_P56782 [chloroplast] + 0.00239724 prot_P56790 [chloroplast] + 0.00163125 prot_P60129 [chloroplast] + 0.00139477 prot_P61839 [chloroplast] + 0.00161446 prot_P62095 [chloroplast] + 0.00152104 prot_P62100 [chloroplast] + 0.00138054 prot_P62109 [chloroplast] + 0.00172321 prot_P62113 [chloroplast] => O2, oxygen [chloroplast] + 4 H+, proton [thylakoidLumen] + 2 Plastoquinol-9 [chloroplast] | several | 1.10.3.9 | ATTanz_1_CG10300 and ATTanz_1_CG10500 and ATTanz_1_CG10730 and ATTanz_1_CG11160 and ATTanz_1_1G15490 and ATTanz_1_1G42390 and ATTanz_1_1G59910 and ATTanz_1_1G70640 and ATTanz_1_2G14190 and ATTanz_1_2G29960 and ATTanz_1_3G30260 and ATTanz_1_4G28350 and ATTanz_1_5G66040 and AtCg00070 and AtCg00080 and AtCg00220 and AtCg00270 and AtCg00300 and AtCg00550 and AtCg00560 and AtCg00570 and AtCg00580 and AtCg00690 and AtCg00700 | -
photosystem II | 2 H2O, water [chloroplast] + 4 H+, proton [chloroplast] + 4 Photon [chloroplast] + 2 Plastoquinone-9 [chloroplast] + 0.00847227 prot_G00024 [chloroplast] + 0.00585607 prot_G00137 [chloroplast] + 0.00852701 prot_G00232 [chloroplast] + 0.0043989 prot_G00284 [chloroplast] + 0.00411388 prot_G00503 [chloroplast] + 0.00354605 prot_G00579 [chloroplast] + 0.00334461 prot_G00816 [chloroplast] + 0.00721216 prot_G01079 [chloroplast] + 0.0106338 prot_G01365 [chloroplast] + 0.0170967 prot_G01601 [chloroplast] + 0.0033811 prot_G01636 [chloroplast] + 0.0118793 prot_G01706 [chloroplast] + 0.014829 prot_G01779 [chloroplast] + 0.0144323 prot_P56761 [chloroplast] + 0.00342562 prot_P56779 [chloroplast] + 0.00150243 prot_P56781 [chloroplast] + 0.0025454 prot_P56782 [chloroplast] + 0.00239724 prot_P56790 [chloroplast] + 0.00163125 prot_P60129 [chloroplast] + 0.00139477 prot_P61839 [chloroplast] + 0.00161446 prot_P62095 [chloroplast] + 0.00152104 prot_P62100 [chloroplast] + 0.00138054 prot_P62109 [chloroplast] + 0.00172321 prot_P62113 [chloroplast] => O2, oxygen [chloroplast] + 4 H+, proton [thylakoidLumen] + 2 Plastoquinol-9 [chloroplast] | several | 1.10.3.9 | ATTanz_1_CG10190 and ATTanz_1_CG10430 and ATTanz_1_CG11030 and ATTanz_1_CG11040 and ATTanz_1_1G15490 and ATTanz_1_1G42390 and ATTanz_1_1G59910 and ATTanz_1_1G70640 and ATTanz_1_2G14190 and ATTanz_1_2G29960 and ATTanz_1_3G30260 and ATTanz_1_4G28350 and ATTanz_1_5G66040 and AtCg00070 and AtCg00080 and AtCg00220 and AtCg00270 and AtCg00300 and AtCg00550 and AtCg00560 and AtCg00570 and AtCg00580 and AtCg00690 and AtCg00700 | -
photosystem II | 2 H2O, water [chloroplast] + 4 H+, proton [chloroplast] + 4 Photon [chloroplast] + 2 Plastoquinone-9 [chloroplast] + 0.00847227 prot_G00024 [chloroplast] + 0.00585607 prot_G00137 [chloroplast] + 0.00852701 prot_G00232 [chloroplast] + 0.0043989 prot_G00284 [chloroplast] + 0.00411388 prot_G00503 [chloroplast] + 0.00354605 prot_G00579 [chloroplast] + 0.00334461 prot_G00816 [chloroplast] + 0.00721216 prot_G01079 [chloroplast] + 0.0106338 prot_G01365 [chloroplast] + 0.0118793 prot_G01575 [chloroplast] + 0.0162694 prot_G01576 [chloroplast] + 0.0033811 prot_G01664 [chloroplast] + 0.0266649 prot_G01696 [chloroplast] + 0.0144323 prot_P56761 [chloroplast] + 0.00342562 prot_P56779 [chloroplast] + 0.00150243 prot_P56781 [chloroplast] + 0.0025454 prot_P56782 [chloroplast] + 0.00239724 prot_P56790 [chloroplast] + 0.00163125 prot_P60129 [chloroplast] + 0.00139477 prot_P61839 [chloroplast] + 0.00161446 prot_P62095 [chloroplast] + 0.00152104 prot_P62100 [chloroplast] + 0.00138054 prot_P62109 [chloroplast] + 0.00172321 prot_P62113 [chloroplast] => O2, oxygen [chloroplast] + 4 H+, proton [thylakoidLumen] + 2 Plastoquinol-9 [chloroplast] | several | 1.10.3.9 | ATTanz_1_CG10110 and ATTanz_1_CG10590 and ATTanz_1_CG10730 and ATTanz_1_CG11260 and ATTanz_1_1G15490 and ATTanz_1_1G42390 and ATTanz_1_1G59910 and ATTanz_1_1G70640 and ATTanz_1_2G14190 and ATTanz_1_2G29960 and ATTanz_1_3G30260 and ATTanz_1_4G28350 and ATTanz_1_5G66040 and AtCg00070 and AtCg00080 and AtCg00220 and AtCg00270 and AtCg00300 and AtCg00550 and AtCg00560 and AtCg00570 and AtCg00580 and AtCg00690 and AtCg00700 | -
photosystem II | 2 H2O, water [chloroplast] + 4 H+, proton [chloroplast] + 4 Photon [chloroplast] + 2 Plastoquinone-9 [chloroplast] + 0.00847227 prot_G00024 [chloroplast] + 0.00585607 prot_G00137 [chloroplast] + 0.00852701 prot_G00232 [chloroplast] + 0.0043989 prot_G00284 [chloroplast] + 0.00411388 prot_G00503 [chloroplast] + 0.00354605 prot_G00579 [chloroplast] + 0.00334461 prot_G00816 [chloroplast] + 0.00721216 prot_G01079 [chloroplast] + 0.0106338 prot_G01365 [chloroplast] + 0.0162694 prot_G01576 [chloroplast] + 0.0106965 prot_G01588 [chloroplast] + 0.0033811 prot_G01740 [chloroplast] + 0.014829 prot_G01779 [chloroplast] + 0.0144323 prot_P56761 [chloroplast] + 0.00342562 prot_P56779 [chloroplast] + 0.00150243 prot_P56781 [chloroplast] + 0.0025454 prot_P56782 [chloroplast] + 0.00239724 prot_P56790 [chloroplast] + 0.00163125 prot_P60129 [chloroplast] + 0.00139477 prot_P61839 [chloroplast] + 0.00161446 prot_P62095 [chloroplast] + 0.00152104 prot_P62100 [chloroplast] + 0.00138054 prot_P62109 [chloroplast] + 0.00172321 prot_P62113 [chloroplast] => O2, oxygen [chloroplast] + 4 H+, proton [thylakoidLumen] + 2 Plastoquinol-9 [chloroplast] | several | 1.10.3.9 | ATTanz_1_CG10360 and ATTanz_1_CG10430 and ATTanz_1_CG10730 and ATTanz_1_CG11160 and ATTanz_1_1G15490 and ATTanz_1_1G42390 and ATTanz_1_1G59910 and ATTanz_1_1G70640 and ATTanz_1_2G14190 and ATTanz_1_2G29960 and ATTanz_1_3G30260 and ATTanz_1_4G28350 and ATTanz_1_5G66040 and AtCg00070 and AtCg00080 and AtCg00220 and AtCg00270 and AtCg00300 and AtCg00550 and AtCg00560 and AtCg00570 and AtCg00580 and AtCg00690 and AtCg00700 | -
photosystem II | 2 H2O, water [chloroplast] + 4 H+, proton [chloroplast] + 4 Photon [chloroplast] + 2 Plastoquinone-9 [chloroplast] + 0.00847227 prot_G00024 [chloroplast] + 0.00585607 prot_G00137 [chloroplast] + 0.00852701 prot_G00232 [chloroplast] + 0.0043989 prot_G00284 [chloroplast] + 0.00411388 prot_G00503 [chloroplast] + 0.00354605 prot_G00579 [chloroplast] + 0.00334461 prot_G00816 [chloroplast] + 0.00721216 prot_G01079 [chloroplast] + 0.0106338 prot_G01365 [chloroplast] + 0.0162694 prot_G01576 [chloroplast] + 0.0266649 prot_G01619 [chloroplast] + 0.0033811 prot_G01664 [chloroplast] + 0.0118793 prot_G01706 [chloroplast] + 0.0144323 prot_P56761 [chloroplast] + 0.00342562 prot_P56779 [chloroplast] + 0.00150243 prot_P56781 [chloroplast] + 0.0025454 prot_P56782 [chloroplast] + 0.00239724 prot_P56790 [chloroplast] + 0.00163125 prot_P60129 [chloroplast] + 0.00139477 prot_P61839 [chloroplast] + 0.00161446 prot_P62095 [chloroplast] + 0.00152104 prot_P62100 [chloroplast] + 0.00138054 prot_P62109 [chloroplast] + 0.00172321 prot_P62113 [chloroplast] => O2, oxygen [chloroplast] + 4 H+, proton [thylakoidLumen] + 2 Plastoquinol-9 [chloroplast] | several | 1.10.3.9 | ATTanz_1_CG10190 and ATTanz_1_CG10500 and ATTanz_1_CG10730 and ATTanz_1_CG11260 and ATTanz_1_1G15490 and ATTanz_1_1G42390 and ATTanz_1_1G59910 and ATTanz_1_1G70640 and ATTanz_1_2G14190 and ATTanz_1_2G29960 and ATTanz_1_3G30260 and ATTanz_1_4G28350 and ATTanz_1_5G66040 and AtCg00070 and AtCg00080 and AtCg00220 and AtCg00270 and AtCg00300 and AtCg00550 and AtCg00560 and AtCg00570 and AtCg00580 and AtCg00690 and AtCg00700 | -
photosystem II | 2 H2O, water [chloroplast] + 4 H+, proton [chloroplast] + 4 Photon [chloroplast] + 2 Plastoquinone-9 [chloroplast] + 0.00847227 prot_G00024 [chloroplast] + 0.00585607 prot_G00137 [chloroplast] + 0.00852701 prot_G00232 [chloroplast] + 0.0043989 prot_G00284 [chloroplast] + 0.00411388 prot_G00503 [chloroplast] + 0.00354605 prot_G00579 [chloroplast] + 0.00334461 prot_G00816 [chloroplast] + 0.00721216 prot_G01079 [chloroplast] + 0.0106338 prot_G01365 [chloroplast] + 0.0118793 prot_G01575 [chloroplast] + 0.0170967 prot_G01601 [chloroplast] + 0.0266649 prot_G01619 [chloroplast] + 0.0033811 prot_G01636 [chloroplast] + 0.0144323 prot_P56761 [chloroplast] + 0.00342562 prot_P56779 [chloroplast] + 0.00150243 prot_P56781 [chloroplast] + 0.0025454 prot_P56782 [chloroplast] + 0.00239724 prot_P56790 [chloroplast] + 0.00163125 prot_P60129 [chloroplast] + 0.00139477 prot_P61839 [chloroplast] + 0.00161446 prot_P62095 [chloroplast] + 0.00152104 prot_P62100 [chloroplast] + 0.00138054 prot_P62109 [chloroplast] + 0.00172321 prot_P62113 [chloroplast] => O2, oxygen [chloroplast] + 4 H+, proton [thylakoidLumen] + 2 Plastoquinol-9 [chloroplast] | several | 1.10.3.9 | ATTanz_1_CG10110 and ATTanz_1_CG10500 and ATTanz_1_CG11030 and ATTanz_1_CG11040 and ATTanz_1_1G15490 and ATTanz_1_1G42390 and ATTanz_1_1G59910 and ATTanz_1_1G70640 and ATTanz_1_2G14190 and ATTanz_1_2G29960 and ATTanz_1_3G30260 and ATTanz_1_4G28350 and ATTanz_1_5G66040 and AtCg00070 and AtCg00080 and AtCg00220 and AtCg00270 and AtCg00300 and AtCg00550 and AtCg00560 and AtCg00570 and AtCg00580 and AtCg00690 and AtCg00700 | -
photosystem II | 2 H2O, water [chloroplast] + 4 H+, proton [chloroplast] + 4 Photon [chloroplast] + 2 Plastoquinone-9 [chloroplast] + 0.00847227 prot_G00024 [chloroplast] + 0.00585607 prot_G00137 [chloroplast] + 0.00852701 prot_G00232 [chloroplast] + 0.0043989 prot_G00284 [chloroplast] + 0.00411388 prot_G00503 [chloroplast] + 0.00354605 prot_G00579 [chloroplast] + 0.00334461 prot_G00816 [chloroplast] + 0.00721216 prot_G01079 [chloroplast] + 0.0106338 prot_G01365 [chloroplast] + 0.0033811 prot_G01568 [chloroplast] + 0.0266649 prot_G01696 [chloroplast] + 0.0118793 prot_G01761 [chloroplast] + 0.0167511 prot_G01767 [chloroplast] + 0.0144323 prot_P56761 [chloroplast] + 0.00342562 prot_P56779 [chloroplast] + 0.00150243 prot_P56781 [chloroplast] + 0.0025454 prot_P56782 [chloroplast] + 0.00239724 prot_P56790 [chloroplast] + 0.00163125 prot_P60129 [chloroplast] + 0.00139477 prot_P61839 [chloroplast] + 0.00161446 prot_P62095 [chloroplast] + 0.00152104 prot_P62100 [chloroplast] + 0.00138054 prot_P62109 [chloroplast] + 0.00172321 prot_P62113 [chloroplast] => O2, oxygen [chloroplast] + 4 H+, proton [thylakoidLumen] + 2 Plastoquinol-9 [chloroplast] | several | 1.10.3.9 | ATTanz_1_CG10590 and ATTanz_1_CG10940 and ATTanz_1_CG11350 and ATTanz_1_CG12230 and ATTanz_1_1G15490 and ATTanz_1_1G42390 and ATTanz_1_1G59910 and ATTanz_1_1G70640 and ATTanz_1_2G14190 and ATTanz_1_2G29960 and ATTanz_1_3G30260 and ATTanz_1_4G28350 and ATTanz_1_5G66040 and AtCg00070 and AtCg00080 and AtCg00220 and AtCg00270 and AtCg00300 and AtCg00550 and AtCg00560 and AtCg00570 and AtCg00580 and AtCg00690 and AtCg00700 | -
photosystem II | 2 H2O, water [chloroplast] + 4 H+, proton [chloroplast] + 4 Photon [chloroplast] + 2 Plastoquinone-9 [chloroplast] + 0.00847227 prot_G00024 [chloroplast] + 0.00585607 prot_G00137 [chloroplast] + 0.00852701 prot_G00232 [chloroplast] + 0.0043989 prot_G00284 [chloroplast] + 0.00411388 prot_G00503 [chloroplast] + 0.00354605 prot_G00579 [chloroplast] + 0.00334461 prot_G00816 [chloroplast] + 0.00721216 prot_G01079 [chloroplast] + 0.0106338 prot_G01365 [chloroplast] + 0.0162694 prot_G01576 [chloroplast] + 0.0106965 prot_G01588 [chloroplast] + 0.0033811 prot_G01636 [chloroplast] + 0.0266649 prot_G01698 [chloroplast] + 0.0144323 prot_P56761 [chloroplast] + 0.00342562 prot_P56779 [chloroplast] + 0.00150243 prot_P56781 [chloroplast] + 0.0025454 prot_P56782 [chloroplast] + 0.00239724 prot_P56790 [chloroplast] + 0.00163125 prot_P60129 [chloroplast] + 0.00139477 prot_P61839 [chloroplast] + 0.00161446 prot_P62095 [chloroplast] + 0.00152104 prot_P62100 [chloroplast] + 0.00138054 prot_P62109 [chloroplast] + 0.00172321 prot_P62113 [chloroplast] => O2, oxygen [chloroplast] + 4 H+, proton [thylakoidLumen] + 2 Plastoquinol-9 [chloroplast] | several | 1.10.3.9 | ATTanz_1_CG10360 and ATTanz_1_CG10540 and ATTanz_1_CG10730 and ATTanz_1_CG11040 and ATTanz_1_1G15490 and ATTanz_1_1G42390 and ATTanz_1_1G59910 and ATTanz_1_1G70640 and ATTanz_1_2G14190 and ATTanz_1_2G29960 and ATTanz_1_3G30260 and ATTanz_1_4G28350 and ATTanz_1_5G66040 and AtCg00070 and AtCg00080 and AtCg00220 and AtCg00270 and AtCg00300 and AtCg00550 and AtCg00560 and AtCg00570 and AtCg00580 and AtCg00690 and AtCg00700 | -
photosystem II | 2 H2O, water [chloroplast] + 4 H+, proton [chloroplast] + 4 Photon [chloroplast] + 2 Plastoquinone-9 [chloroplast] + 0.00847227 prot_G00024 [chloroplast] + 0.00585607 prot_G00137 [chloroplast] + 0.00852701 prot_G00232 [chloroplast] + 0.0043989 prot_G00284 [chloroplast] + 0.00411388 prot_G00503 [chloroplast] + 0.00354605 prot_G00579 [chloroplast] + 0.00334461 prot_G00816 [chloroplast] + 0.00721216 prot_G01079 [chloroplast] + 0.0106338 prot_G01365 [chloroplast] + 0.0033811 prot_G01568 [chloroplast] + 0.0118793 prot_G01589 [chloroplast] + 0.0266649 prot_G01619 [chloroplast] + 0.0170967 prot_G01639 [chloroplast] + 0.0144323 prot_P56761 [chloroplast] + 0.00342562 prot_P56779 [chloroplast] + 0.00150243 prot_P56781 [chloroplast] + 0.0025454 prot_P56782 [chloroplast] + 0.00239724 prot_P56790 [chloroplast] + 0.00163125 prot_P60129 [chloroplast] + 0.00139477 prot_P61839 [chloroplast] + 0.00161446 prot_P62095 [chloroplast] + 0.00152104 prot_P62100 [chloroplast] + 0.00138054 prot_P62109 [chloroplast] + 0.00172321 prot_P62113 [chloroplast] => O2, oxygen [chloroplast] + 4 H+, proton [thylakoidLumen] + 2 Plastoquinol-9 [chloroplast] | several | 1.10.3.9 | ATTanz_1_CG10300 and ATTanz_1_CG10500 and ATTanz_1_CG10930 and ATTanz_1_CG10940 and ATTanz_1_1G15490 and ATTanz_1_1G42390 and ATTanz_1_1G59910 and ATTanz_1_1G70640 and ATTanz_1_2G14190 and ATTanz_1_2G29960 and ATTanz_1_3G30260 and ATTanz_1_4G28350 and ATTanz_1_5G66040 and AtCg00070 and AtCg00080 and AtCg00220 and AtCg00270 and AtCg00300 and AtCg00550 and AtCg00560 and AtCg00570 and AtCg00580 and AtCg00690 and AtCg00700 | -
photosystem II | 2 H2O, water [chloroplast] + 4 H+, proton [chloroplast] + 4 Photon [chloroplast] + 2 Plastoquinone-9 [chloroplast] + 0.00847227 prot_G00024 [chloroplast] + 0.00585607 prot_G00137 [chloroplast] + 0.00852701 prot_G00232 [chloroplast] + 0.0043989 prot_G00284 [chloroplast] + 0.00411388 prot_G00503 [chloroplast] + 0.00354605 prot_G00579 [chloroplast] + 0.00334461 prot_G00816 [chloroplast] + 0.00721216 prot_G01079 [chloroplast] + 0.0106338 prot_G01365 [chloroplast] + 0.0162694 prot_G01576 [chloroplast] + 0.0266649 prot_G01696 [chloroplast] + 0.0118793 prot_G01706 [chloroplast] + 0.0033811 prot_G01740 [chloroplast] + 0.0144323 prot_P56761 [chloroplast] + 0.00342562 prot_P56779 [chloroplast] + 0.00150243 prot_P56781 [chloroplast] + 0.0025454 prot_P56782 [chloroplast] + 0.00239724 prot_P56790 [chloroplast] + 0.00163125 prot_P60129 [chloroplast] + 0.00139477 prot_P61839 [chloroplast] + 0.00161446 prot_P62095 [chloroplast] + 0.00152104 prot_P62100 [chloroplast] + 0.00138054 prot_P62109 [chloroplast] + 0.00172321 prot_P62113 [chloroplast] => O2, oxygen [chloroplast] + 4 H+, proton [thylakoidLumen] + 2 Plastoquinol-9 [chloroplast] | several | 1.10.3.9 | ATTanz_1_CG10190 and ATTanz_1_CG10590 and ATTanz_1_CG10730 and ATTanz_1_CG11160 and ATTanz_1_1G15490 and ATTanz_1_1G42390 and ATTanz_1_1G59910 and ATTanz_1_1G70640 and ATTanz_1_2G14190 and ATTanz_1_2G29960 and ATTanz_1_3G30260 and ATTanz_1_4G28350 and ATTanz_1_5G66040 and AtCg00070 and AtCg00080 and AtCg00220 and AtCg00270 and AtCg00300 and AtCg00550 and AtCg00560 and AtCg00570 and AtCg00580 and AtCg00690 and AtCg00700 | -
photosystem II | 2 H2O, water [chloroplast] + 4 H+, proton [chloroplast] + 4 Photon [chloroplast] + 2 Plastoquinone-9 [chloroplast] + 0.00847227 prot_G00024 [chloroplast] + 0.00585607 prot_G00137 [chloroplast] + 0.00852701 prot_G00232 [chloroplast] + 0.0043989 prot_G00284 [chloroplast] + 0.00411388 prot_G00503 [chloroplast] + 0.00354605 prot_G00579 [chloroplast] + 0.00334461 prot_G00816 [chloroplast] + 0.00721216 prot_G01079 [chloroplast] + 0.0106338 prot_G01365 [chloroplast] + 0.0033811 prot_G01568 [chloroplast] + 0.0118793 prot_G01575 [chloroplast] + 0.0170967 prot_G01601 [chloroplast] + 0.0266649 prot_G01696 [chloroplast] + 0.0144323 prot_P56761 [chloroplast] + 0.00342562 prot_P56779 [chloroplast] + 0.00150243 prot_P56781 [chloroplast] + 0.0025454 prot_P56782 [chloroplast] + 0.00239724 prot_P56790 [chloroplast] + 0.00163125 prot_P60129 [chloroplast] + 0.00139477 prot_P61839 [chloroplast] + 0.00161446 prot_P62095 [chloroplast] + 0.00152104 prot_P62100 [chloroplast] + 0.00138054 prot_P62109 [chloroplast] + 0.00172321 prot_P62113 [chloroplast] => O2, oxygen [chloroplast] + 4 H+, proton [thylakoidLumen] + 2 Plastoquinol-9 [chloroplast] | several | 1.10.3.9 | ATTanz_1_CG10110 and ATTanz_1_CG10590 and ATTanz_1_CG10940 and ATTanz_1_CG11030 and ATTanz_1_1G15490 and ATTanz_1_1G42390 and ATTanz_1_1G59910 and ATTanz_1_1G70640 and ATTanz_1_2G14190 and ATTanz_1_2G29960 and ATTanz_1_3G30260 and ATTanz_1_4G28350 and ATTanz_1_5G66040 and AtCg00070 and AtCg00080 and AtCg00220 and AtCg00270 and AtCg00300 and AtCg00550 and AtCg00560 and AtCg00570 and AtCg00580 and AtCg00690 and AtCg00700 | -
photosystem II | 2 H2O, water [chloroplast] + 4 H+, proton [chloroplast] + 4 Photon [chloroplast] + 2 Plastoquinone-9 [chloroplast] + 0.00847227 prot_G00024 [chloroplast] + 0.00585607 prot_G00137 [chloroplast] + 0.00852701 prot_G00232 [chloroplast] + 0.0043989 prot_G00284 [chloroplast] + 0.00411388 prot_G00503 [chloroplast] + 0.00354605 prot_G00579 [chloroplast] + 0.00334461 prot_G00816 [chloroplast] + 0.00721216 prot_G01079 [chloroplast] + 0.0106338 prot_G01365 [chloroplast] + 0.0118793 prot_G01575 [chloroplast] + 0.0033811 prot_G01636 [chloroplast] + 0.0170967 prot_G01639 [chloroplast] + 0.0266649 prot_G01696 [chloroplast] + 0.0144323 prot_P56761 [chloroplast] + 0.00342562 prot_P56779 [chloroplast] + 0.00150243 prot_P56781 [chloroplast] + 0.0025454 prot_P56782 [chloroplast] + 0.00239724 prot_P56790 [chloroplast] + 0.00163125 prot_P60129 [chloroplast] + 0.00139477 prot_P61839 [chloroplast] + 0.00161446 prot_P62095 [chloroplast] + 0.00152104 prot_P62100 [chloroplast] + 0.00138054 prot_P62109 [chloroplast] + 0.00172321 prot_P62113 [chloroplast] => O2, oxygen [chloroplast] + 4 H+, proton [thylakoidLumen] + 2 Plastoquinol-9 [chloroplast] | several | 1.10.3.9 | ATTanz_1_CG10110 and ATTanz_1_CG10590 and ATTanz_1_CG10930 and ATTanz_1_CG11040 and ATTanz_1_1G15490 and ATTanz_1_1G42390 and ATTanz_1_1G59910 and ATTanz_1_1G70640 and ATTanz_1_2G14190 and ATTanz_1_2G29960 and ATTanz_1_3G30260 and ATTanz_1_4G28350 and ATTanz_1_5G66040 and AtCg00070 and AtCg00080 and AtCg00220 and AtCg00270 and AtCg00300 and AtCg00550 and AtCg00560 and AtCg00570 and AtCg00580 and AtCg00690 and AtCg00700 | -
photosystem II | 2 H2O, water [chloroplast] + 4 H+, proton [chloroplast] + 4 Photon [chloroplast] + 2 Plastoquinone-9 [chloroplast] + 0.00847227 prot_G00024 [chloroplast] + 0.00585607 prot_G00137 [chloroplast] + 0.00852701 prot_G00232 [chloroplast] + 0.0043989 prot_G00284 [chloroplast] + 0.00411388 prot_G00503 [chloroplast] + 0.00354605 prot_G00579 [chloroplast] + 0.00334461 prot_G00816 [chloroplast] + 0.00721216 prot_G01079 [chloroplast] + 0.0106338 prot_G01365 [chloroplast] + 0.0033811 prot_G01568 [chloroplast] + 0.0266649 prot_G01698 [chloroplast] + 0.0170967 prot_G01717 [chloroplast] + 0.0118793 prot_G01726 [chloroplast] + 0.0144323 prot_P56761 [chloroplast] + 0.00342562 prot_P56779 [chloroplast] + 0.00150243 prot_P56781 [chloroplast] + 0.0025454 prot_P56782 [chloroplast] + 0.00239724 prot_P56790 [chloroplast] + 0.00163125 prot_P60129 [chloroplast] + 0.00139477 prot_P61839 [chloroplast] + 0.00161446 prot_P62095 [chloroplast] + 0.00152104 prot_P62100 [chloroplast] + 0.00138054 prot_P62109 [chloroplast] + 0.00172321 prot_P62113 [chloroplast] => O2, oxygen [chloroplast] + 4 H+, proton [thylakoidLumen] + 2 Plastoquinol-9 [chloroplast] | several | 1.10.3.9 | ATTanz_1_CG10040 and ATTanz_1_CG10540 and ATTanz_1_CG10940 and ATTanz_1_CG11150 and ATTanz_1_1G15490 and ATTanz_1_1G42390 and ATTanz_1_1G59910 and ATTanz_1_1G70640 and ATTanz_1_2G14190 and ATTanz_1_2G29960 and ATTanz_1_3G30260 and ATTanz_1_4G28350 and ATTanz_1_5G66040 and AtCg00070 and AtCg00080 and AtCg00220 and AtCg00270 and AtCg00300 and AtCg00550 and AtCg00560 and AtCg00570 and AtCg00580 and AtCg00690 and AtCg00700 | -
photosystem II | 2 H2O, water [chloroplast] + 4 H+, proton [chloroplast] + 4 Photon [chloroplast] + 2 Plastoquinone-9 [chloroplast] + 0.00847227 prot_G00024 [chloroplast] + 0.00585607 prot_G00137 [chloroplast] + 0.00852701 prot_G00232 [chloroplast] + 0.0043989 prot_G00284 [chloroplast] + 0.00411388 prot_G00503 [chloroplast] + 0.00354605 prot_G00579 [chloroplast] + 0.00334461 prot_G00816 [chloroplast] + 0.00721216 prot_G01079 [chloroplast] + 0.0106338 prot_G01365 [chloroplast] + 0.0170967 prot_G01639 [chloroplast] + 0.0266649 prot_G01698 [chloroplast] + 0.0118793 prot_G01726 [chloroplast] + 0.0033811 prot_G01740 [chloroplast] + 0.0144323 prot_P56761 [chloroplast] + 0.00342562 prot_P56779 [chloroplast] + 0.00150243 prot_P56781 [chloroplast] + 0.0025454 prot_P56782 [chloroplast] + 0.00239724 prot_P56790 [chloroplast] + 0.00163125 prot_P60129 [chloroplast] + 0.00139477 prot_P61839 [chloroplast] + 0.00161446 prot_P62095 [chloroplast] + 0.00152104 prot_P62100 [chloroplast] + 0.00138054 prot_P62109 [chloroplast] + 0.00172321 prot_P62113 [chloroplast] => O2, oxygen [chloroplast] + 4 H+, proton [thylakoidLumen] + 2 Plastoquinol-9 [chloroplast] | several | 1.10.3.9 | ATTanz_1_CG10040 and ATTanz_1_CG10540 and ATTanz_1_CG10930 and ATTanz_1_CG11160 and ATTanz_1_1G15490 and ATTanz_1_1G42390 and ATTanz_1_1G59910 and ATTanz_1_1G70640 and ATTanz_1_2G14190 and ATTanz_1_2G29960 and ATTanz_1_3G30260 and ATTanz_1_4G28350 and ATTanz_1_5G66040 and AtCg00070 and AtCg00080 and AtCg00220 and AtCg00270 and AtCg00300 and AtCg00550 and AtCg00560 and AtCg00570 and AtCg00580 and AtCg00690 and AtCg00700 | -
photosystem II | 2 H2O, water [chloroplast] + 4 H+, proton [chloroplast] + 4 Photon [chloroplast] + 2 Plastoquinone-9 [chloroplast] + 0.00847227 prot_G00024 [chloroplast] + 0.00585607 prot_G00137 [chloroplast] + 0.00852701 prot_G00232 [chloroplast] + 0.0043989 prot_G00284 [chloroplast] + 0.00411388 prot_G00503 [chloroplast] + 0.00354605 prot_G00579 [chloroplast] + 0.00334461 prot_G00816 [chloroplast] + 0.00721216 prot_G01079 [chloroplast] + 0.0106338 prot_G01365 [chloroplast] + 0.0162694 prot_G01576 [chloroplast] + 0.0266649 prot_G01698 [chloroplast] + 0.0118793 prot_G01726 [chloroplast] + 0.0033811 prot_G01765 [chloroplast] + 0.0144323 prot_P56761 [chloroplast] + 0.00342562 prot_P56779 [chloroplast] + 0.00150243 prot_P56781 [chloroplast] + 0.0025454 prot_P56782 [chloroplast] + 0.00239724 prot_P56790 [chloroplast] + 0.00163125 prot_P60129 [chloroplast] + 0.00139477 prot_P61839 [chloroplast] + 0.00161446 prot_P62095 [chloroplast] + 0.00152104 prot_P62100 [chloroplast] + 0.00138054 prot_P62109 [chloroplast] + 0.00172321 prot_P62113 [chloroplast] => O2, oxygen [chloroplast] + 4 H+, proton [thylakoidLumen] + 2 Plastoquinol-9 [chloroplast] | several | 1.10.3.9 | ATTanz_1_CG10040 and ATTanz_1_CG10540 and ATTanz_1_CG10730 and ATTanz_1_CG11360 and ATTanz_1_1G15490 and ATTanz_1_1G42390 and ATTanz_1_1G59910 and ATTanz_1_1G70640 and ATTanz_1_2G14190 and ATTanz_1_2G29960 and ATTanz_1_3G30260 and ATTanz_1_4G28350 and ATTanz_1_5G66040 and AtCg00070 and AtCg00080 and AtCg00220 and AtCg00270 and AtCg00300 and AtCg00550 and AtCg00560 and AtCg00570 and AtCg00580 and AtCg00690 and AtCg00700 | -
photosystem II | 2 H2O, water [chloroplast] + 4 H+, proton [chloroplast] + 4 Photon [chloroplast] + 2 Plastoquinone-9 [chloroplast] + 0.00847227 prot_G00024 [chloroplast] + 0.00585607 prot_G00137 [chloroplast] + 0.00852701 prot_G00232 [chloroplast] + 0.0043989 prot_G00284 [chloroplast] + 0.00411388 prot_G00503 [chloroplast] + 0.00354605 prot_G00579 [chloroplast] + 0.00334461 prot_G00816 [chloroplast] + 0.00721216 prot_G01079 [chloroplast] + 0.0106338 prot_G01365 [chloroplast] + 0.0033811 prot_G01568 [chloroplast] + 0.0106965 prot_G01588 [chloroplast] + 0.0170967 prot_G01639 [chloroplast] + 0.014829 prot_G01779 [chloroplast] + 0.0144323 prot_P56761 [chloroplast] + 0.00342562 prot_P56779 [chloroplast] + 0.00150243 prot_P56781 [chloroplast] + 0.0025454 prot_P56782 [chloroplast] + 0.00239724 prot_P56790 [chloroplast] + 0.00163125 prot_P60129 [chloroplast] + 0.00139477 prot_P61839 [chloroplast] + 0.00161446 prot_P62095 [chloroplast] + 0.00152104 prot_P62100 [chloroplast] + 0.00138054 prot_P62109 [chloroplast] + 0.00172321 prot_P62113 [chloroplast] => O2, oxygen [chloroplast] + 4 H+, proton [thylakoidLumen] + 2 Plastoquinol-9 [chloroplast] | several | 1.10.3.9 | ATTanz_1_CG10360 and ATTanz_1_CG10430 and ATTanz_1_CG10930 and ATTanz_1_CG10940 and ATTanz_1_1G15490 and ATTanz_1_1G42390 and ATTanz_1_1G59910 and ATTanz_1_1G70640 and ATTanz_1_2G14190 and ATTanz_1_2G29960 and ATTanz_1_3G30260 and ATTanz_1_4G28350 and ATTanz_1_5G66040 and AtCg00070 and AtCg00080 and AtCg00220 and AtCg00270 and AtCg00300 and AtCg00550 and AtCg00560 and AtCg00570 and AtCg00580 and AtCg00690 and AtCg00700 | -
photosystem II | 2 H2O, water [chloroplast] + 4 H+, proton [chloroplast] + 4 Photon [chloroplast] + 2 Plastoquinone-9 [chloroplast] + 0.00847227 prot_G00024 [chloroplast] + 0.00585607 prot_G00137 [chloroplast] + 0.00852701 prot_G00232 [chloroplast] + 0.0043989 prot_G00284 [chloroplast] + 0.00411388 prot_G00503 [chloroplast] + 0.00354605 prot_G00579 [chloroplast] + 0.00334461 prot_G00816 [chloroplast] + 0.00721216 prot_G01079 [chloroplast] + 0.0106338 prot_G01365 [chloroplast] + 0.0162694 prot_G01576 [chloroplast] + 0.0118793 prot_G01589 [chloroplast] + 0.0033811 prot_G01636 [chloroplast] + 0.0266649 prot_G01696 [chloroplast] + 0.0144323 prot_P56761 [chloroplast] + 0.00342562 prot_P56779 [chloroplast] + 0.00150243 prot_P56781 [chloroplast] + 0.0025454 prot_P56782 [chloroplast] + 0.00239724 prot_P56790 [chloroplast] + 0.00163125 prot_P60129 [chloroplast] + 0.00139477 prot_P61839 [chloroplast] + 0.00161446 prot_P62095 [chloroplast] + 0.00152104 prot_P62100 [chloroplast] + 0.00138054 prot_P62109 [chloroplast] + 0.00172321 prot_P62113 [chloroplast] => O2, oxygen [chloroplast] + 4 H+, proton [thylakoidLumen] + 2 Plastoquinol-9 [chloroplast] | several | 1.10.3.9 | ATTanz_1_CG10300 and ATTanz_1_CG10590 and ATTanz_1_CG10730 and ATTanz_1_CG11040 and ATTanz_1_1G15490 and ATTanz_1_1G42390 and ATTanz_1_1G59910 and ATTanz_1_1G70640 and ATTanz_1_2G14190 and ATTanz_1_2G29960 and ATTanz_1_3G30260 and ATTanz_1_4G28350 and ATTanz_1_5G66040 and AtCg00070 and AtCg00080 and AtCg00220 and AtCg00270 and AtCg00300 and AtCg00550 and AtCg00560 and AtCg00570 and AtCg00580 and AtCg00690 and AtCg00700 | -
photosystem II | 2 H2O, water [chloroplast] + 4 H+, proton [chloroplast] + 4 Photon [chloroplast] + 2 Plastoquinone-9 [chloroplast] + 0.00847227 prot_G00024 [chloroplast] + 0.00585607 prot_G00137 [chloroplast] + 0.00852701 prot_G00232 [chloroplast] + 0.0043989 prot_G00284 [chloroplast] + 0.00411388 prot_G00503 [chloroplast] + 0.00354605 prot_G00579 [chloroplast] + 0.00334461 prot_G00816 [chloroplast] + 0.00721216 prot_G01079 [chloroplast] + 0.0106338 prot_G01365 [chloroplast] + 0.0170967 prot_G01639 [chloroplast] + 0.0266649 prot_G01696 [chloroplast] + 0.0118793 prot_G01761 [chloroplast] + 0.0033811 prot_G01765 [chloroplast] + 0.0144323 prot_P56761 [chloroplast] + 0.00342562 prot_P56779 [chloroplast] + 0.00150243 prot_P56781 [chloroplast] + 0.0025454 prot_P56782 [chloroplast] + 0.00239724 prot_P56790 [chloroplast] + 0.00163125 prot_P60129 [chloroplast] + 0.00139477 prot_P61839 [chloroplast] + 0.00161446 prot_P62095 [chloroplast] + 0.00152104 prot_P62100 [chloroplast] + 0.00138054 prot_P62109 [chloroplast] + 0.00172321 prot_P62113 [chloroplast] => O2, oxygen [chloroplast] + 4 H+, proton [thylakoidLumen] + 2 Plastoquinol-9 [chloroplast] | several | 1.10.3.9 | ATTanz_1_CG10590 and ATTanz_1_CG10930 and ATTanz_1_CG11360 and ATTanz_1_CG12230 and ATTanz_1_1G15490 and ATTanz_1_1G42390 and ATTanz_1_1G59910 and ATTanz_1_1G70640 and ATTanz_1_2G14190 and ATTanz_1_2G29960 and ATTanz_1_3G30260 and ATTanz_1_4G28350 and ATTanz_1_5G66040 and AtCg00070 and AtCg00080 and AtCg00220 and AtCg00270 and AtCg00300 and AtCg00550 and AtCg00560 and AtCg00570 and AtCg00580 and AtCg00690 and AtCg00700 | -
photosystem II | 2 H2O, water [chloroplast] + 4 H+, proton [chloroplast] + 4 Photon [chloroplast] + 2 Plastoquinone-9 [chloroplast] + 0.00847227 prot_G00024 [chloroplast] + 0.00585607 prot_G00137 [chloroplast] + 0.00852701 prot_G00232 [chloroplast] + 0.0043989 prot_G00284 [chloroplast] + 0.00411388 prot_G00503 [chloroplast] + 0.00354605 prot_G00579 [chloroplast] + 0.00334461 prot_G00816 [chloroplast] + 0.00721216 prot_G01079 [chloroplast] + 0.0106338 prot_G01365 [chloroplast] + 0.0033811 prot_G01568 [chloroplast] + 0.0170967 prot_G01601 [chloroplast] + 0.0266649 prot_G01619 [chloroplast] + 0.0118793 prot_G01706 [chloroplast] + 0.0144323 prot_P56761 [chloroplast] + 0.00342562 prot_P56779 [chloroplast] + 0.00150243 prot_P56781 [chloroplast] + 0.0025454 prot_P56782 [chloroplast] + 0.00239724 prot_P56790 [chloroplast] + 0.00163125 prot_P60129 [chloroplast] + 0.00139477 prot_P61839 [chloroplast] + 0.00161446 prot_P62095 [chloroplast] + 0.00152104 prot_P62100 [chloroplast] + 0.00138054 prot_P62109 [chloroplast] + 0.00172321 prot_P62113 [chloroplast] => O2, oxygen [chloroplast] + 4 H+, proton [thylakoidLumen] + 2 Plastoquinol-9 [chloroplast] | several | 1.10.3.9 | ATTanz_1_CG10190 and ATTanz_1_CG10500 and ATTanz_1_CG10940 and ATTanz_1_CG11030 and ATTanz_1_1G15490 and ATTanz_1_1G42390 and ATTanz_1_1G59910 and ATTanz_1_1G70640 and ATTanz_1_2G14190 and ATTanz_1_2G29960 and ATTanz_1_3G30260 and ATTanz_1_4G28350 and ATTanz_1_5G66040 and AtCg00070 and AtCg00080 and AtCg00220 and AtCg00270 and AtCg00300 and AtCg00550 and AtCg00560 and AtCg00570 and AtCg00580 and AtCg00690 and AtCg00700 | -

Subsystem: Lightreactions